Bekaert2010_macaque_inferred_metabolic_network (BioModels MODEL1008120001): Reactions with no subsystem (part 7 of 9)
Organism: Macaca mulatta
677 reactions.

496. alpha-1,3-mannosyl-glycoprotein 2-beta-N-acetylglucosaminyltransferase (ISO_506), EC 2.4.1.101
   (alpha-D-mannosyl)4-beta-D-mannosyl-diacetylchitobiosyl-L-asparagine (protein)_C46H77N2O35X + UDP-N-acetyl-D-glucosamine_C17H25N3O17P2 → UDP_C9H11N2O12P2 + H+_H + (N-acetyl-D-glucosaminyl-(alpha-D-mannosyl)4-beta-D-mannosyl-diacetylchitobiosyl)-L-asparagine (protein)_C54H90N3O40X  (GolgiApparatus)

497. mannosyl-oligosaccharide 1,3-1,6-alpha-mannosidase (ISO_357), EC 3.2.1.114
   2 H2O_H2O + (N-acetyl-D-glucosaminyl-(alpha-D-mannosyl)4-beta-D-mannosyl-diacetylchitobiosyl)-L-asparagine (protein)_C54H90N3O40X → (N-acetyl-D-glucosaminyl-(alpha-D-mannosyl)2-beta-D-mannosyl-diacetylchitobiosyl)-L-asparagine (protein)_C42H70N3O30X + 2 D-Mannose_C6H12O6  (GolgiApparatus)

498. alpha-1,6-mannosyl-glycoprotein 2-beta-N-acetylglucosaminyltransferase (ISO_382), EC 2.4.1.143
   (N-acetyl-D-glucosaminyl-(alpha-D-mannosyl)2-beta-D-mannosyl-diacetylchitobiosyl)-L-asparagine (protein)_C42H70N3O30X + UDP-N-acetyl-D-glucosamine_C17H25N3O17P2 → ((N-acetyl-D-glucosaminyl)2-(alpha-D-mannosyl)2-beta-D-mannosyl-diacetylchitobiosyl)-L-asparagine (protein)_C50H83N4O35X + UDP_C9H11N2O12P2 + H+_H  (GolgiApparatus)

499. glycoprotein 6-alpha-L-fucosyltransferase (ISO_904), EC 2.4.1.68
   ((N-acetyl-D-glucosaminyl)2-(alpha-D-mannosyl)2-beta-D-mannosyl-diacetylchitobiosyl)-L-asparagine (protein)_C50H83N4O35X + GDP-L-fucose_C16H23N5O15P2 → H+_H + N4-{N-Acetyl-beta-D-glucosaminyl-(1,2)-alpha-D-mannosyl-(1,3)-[N-acetyl-beta-D-glucosaminyl-(1,2)-alpha-D-mannosyl-(1,6)]-beta-D-mannosyl-(1,4)-N-acetyl-beta-D-glucosaminyl-(1,4)-[alpha-L-fucosyl-(1,6)]-N-acetyl-beta-D-glucosaminyl}asparagine_C56H93N4O39X + GDP_C10H12N5O11P2  (GolgiApparatus)

500. alpha-1,3-mannosyl-glycoprotein 4-beta-N-acetylglucosaminyltransferase (ISO_114), EC 2.4.1.145
   ((N-acetyl-D-glucosaminyl)2-(alpha-D-mannosyl)2-beta-D-mannosyl-diacetylchitobiosyl)-L-asparagine (protein)_C50H83N4O35X + UDP-N-acetyl-D-glucosamine_C17H25N3O17P2 → UDP_C9H11N2O12P2 + H+_H + ((N-acetyl-D-glucosaminyl)3-(alpha-D-mannosyl)2-beta-D-mannosyl-diacetylchitobiosyl)-L-asparagine (protein)_C58H96N5O40X  (GolgiApparatus)

501. ISO_923, EC 3.2.1.113
   2 (alpha-D-mannosyl)7-beta-D-mannosyl-diacetylchitobiosyl-L-asparagine, isoform B (protein)_C64H107N2O50X + (alpha-D-mannosyl)5-beta-D-mannosyl-diacetylchitobiosyl-L-asparagine (protein)_C52H87N2O40X + (alpha-D-mannosyl)5-beta-D-mannosyl-diacetylchitobiosyl-L-asparagine (protein)_C52H87N2O40X + (alpha-D-mannosyl)7-beta-D-mannosyl-diacetylchitobiosyl-L-asparagine, isoform C (protein)_C64H107N2O50X + 13 H2O_H2O + (alpha-D-mannosyl)6-beta-D-mannosyl-diacetylchitobiosyl-L-asparagine (protein)_C58H97N2O45X + (alpha-D-mannosyl)6-beta-D-mannosyl-diacetylchitobiosyl-L-asparagine (protein)_C58H97N2O45X + (alpha-D-mannosyl)7-beta-D-mannosyl-diacetylchitobiosyl-L-asparagine, isoform A (protein)_C64H107N2O50X + 2 (alpha-D-mannosyl)6-beta-D-mannosyl-diacetylchitobiosyl-L-asparagine (protein)_C58H97N2O45X + 2 (alpha-D-mannosyl)8-beta-D-mannosyl-diacetylchitobiosyl-L-asparagine (protein)_C70H117N2O55X + (alpha-D-mannosyl)5-beta-D-mannosyl-diacetylchitobiosyl-L-asparagine (protein)_C52H87N2O40X → 3 (alpha-D-mannosyl)4-beta-D-mannosyl-diacetylchitobiosyl-L-asparagine (protein)_C46H77N2O35X + (alpha-D-mannosyl)5-beta-D-mannosyl-diacetylchitobiosyl-L-asparagine (protein)_C52H87N2O40X + (alpha-D-mannosyl)5-beta-D-mannosyl-diacetylchitobiosyl-L-asparagine (protein)_C52H87N2O40X + (alpha-D-mannosyl)7-beta-D-mannosyl-diacetylchitobiosyl-L-asparagine, isoform C (protein)_C64H107N2O50X + (alpha-D-mannosyl)6-beta-D-mannosyl-diacetylchitobiosyl-L-asparagine (protein)_C58H97N2O45X + 2 (alpha-D-mannosyl)6-beta-D-mannosyl-diacetylchitobiosyl-L-asparagine (protein)_C58H97N2O45X + (alpha-D-mannosyl)7-beta-D-mannosyl-diacetylchitobiosyl-L-asparagine, isoform A (protein)_C64H107N2O50X + (alpha-D-mannosyl)6-beta-D-mannosyl-diacetylchitobiosyl-L-asparagine (protein)_C58H97N2O45X + 13 D-Mannose_C6H12O6 + 2 (alpha-D-mannosyl)5-beta-D-mannosyl-diacetylchitobiosyl-L-asparagine (protein)_C52H87N2O40X  (GolgiApparatus)

502. Leukotriene C4 synthase (ISO_160)
   Leukotriene A4_C20H29O3 + Reduced glutathione_C10H16N3O6S → Leukotriene C4_C30H45N3O9S  (endoplasmicReticulum)

503. Gamma-glutamyltransferase 5 (ISO_195), EC 2.3.2.2
   Leukotriene C4_C30H45N3O9S + H2O_H2O ⇌ Leukotriene D4_C25H39N2O6S + L-Glutamate_C5H8NO4  (endoplasmicReticulum)

504. choline dehydrogenase (FAD acceptor), mitochondrial (ISO_43), EC 1.1.99.1
   Flavin adenine dinucleotide oxidized_C27H31N9O15P2 + Choline_C5H14NO → Betaine aldehyde_C5H12NO + Flavin adenine dinucleotide reduced_C27H33N9O15P2  (mitochondria)

505. ISO_943, EC 2.4.1.130
   (alpha-D-Mannosyl)4-beta-D-mannosyl-diacetylchitobiosyldiphosphodolichol, human liver homolog_C1540H2528N20O420P20 + (alpha-D-Mannosyl)4-beta-D-mannosyl-diacetylchitobiosyldiphosphodolichol, human uterine homolog_C1485H2440N20O420P20 + Dolichyl phosphate D-mannose, human uterine homolog_C1085H1780O90P10 + Dolichyl phosphate D-mannose, human liver homolog_C1140H1868O90P10 → Dolichol phosphate, human liver homolog_C1080H1758O40P10 + Dolichol phosphate, human uterine homolog_C1025H1670O40P10 + (alpha-D-Mannosyl)5-beta-D-mannosyl-diacetylchitobiosyldiphosphodolichol, human uterine homolog_C1545H2540N20O470P20 + (alpha-D-Mannosyl)5-beta-D-mannosyl-diacetylchitobiosyldiphosphodolichol, human liver homolog_C1600H2628N20O470P20 + 2 H+_H  (endoplasmicReticulum)

506. ISO_517, EC 1.1.1.62
   1.5 O2_O2 + 2 Nicotinamide adenine dinucleotide phosphate - reduced_C21H26N7O17P3 + 2 H+_H + Androsterone_C19H30O2 + Estrone_C18H22O2 → 2 Nicotinamide adenine dinucleotide phosphate_C21H25N7O17P3 + Estradiol_C18H24O2 + 2 H2O_H2O + epiandrosterone_C19H28O3  (endoplasmicReticulum)

507. ISO_684
   Pregnenolone_C21H32O2 + Nicotinamide adenine dinucleotide phosphate - reduced_C21H26N7O17P3 + 17alpha-Hydroxypregnenolone + 3 Nicotinamide adenine dinucleotide_C21H26N7O14P2 + Dehydroepiandrosterone_C19H28O2 + 2 H+_H + Nicotinamide adenine dinucleotide - reduced_C21H27N7O14P2 + 2 epiandrosterone_C19H28O3 → 2 H2O_H2O + 2 androstanedione_C19H28O2 + Progesterone_C21H30O2 + Androstenedione_C19H26O2 + Nicotinamide adenine dinucleotide phosphate_C21H25N7O17P3 + Nicotinamide adenine dinucleotide_C21H26N7O14P2 + 3 H+_H + 3 Nicotinamide adenine dinucleotide - reduced_C21H27N7O14P2 + 17alpha-Hydroxyprogesterone  (endoplasmicReticulum)

508. ISO_643, EC 1.14.99.9
   3 O2_O2 + Progesterone_C21H30O2 + Pregnenolone_C21H32O2 + 4 Nicotinamide adenine dinucleotide phosphate - reduced_C21H26N7O17P3 + 17alpha-Hydroxypregnenolone + 4 H+_H + 17alpha-Hydroxyprogesterone → 2 Acetaldehyde_C2H4O + Dehydroepiandrosterone_C19H28O2 + 4 H2O_H2O + Androstenedione_C19H26O2 + 4 Nicotinamide adenine dinucleotide phosphate_C21H25N7O17P3 + 17alpha-Hydroxypregnenolone + 17alpha-Hydroxyprogesterone  (endoplasmicReticulum)

509. ISO_571, EC 1.14.14.1
   4 O2_O2 + 2 Nicotinamide adenine dinucleotide phosphate - reduced_C21H26N7O17P3 + Testosterone_C19H28O2 + Androstenedione_C19H26O2 → 2 Formate_CH1O2 + Estradiol_C18H24O2 + 4 H2O_H2O + Estrone_C18H22O2 + 2 Nicotinamide adenine dinucleotide phosphate_C21H25N7O17P3  (endoplasmicReticulum)

510. ISO_846, EC 3.2.1.113
   (alpha-D-mannosyl)8-beta-D-mannosyl-diacetylchitobiosyl-L-asparagine (protein)_C70H117N2O55X + glucosyl-(alpha-D-mannosyl)7-beta-D-mannosyl-diacetylchitobiosyl-L-asparagine, isoform C (protein)_C70H117N2O55X + 3 H2O_H2O + (alpha-D-Glucosyl)-(alpha-D-mannosyl)8-beta-D-mannosyl-diacetylchitobiosyl-L-asparagine (protein)_C76H127N2O60X → 3 D-Mannose_C6H12O6 + glucosyl-(alpha-D-mannosyl)7-beta-D-mannosyl-diacetylchitobiosyl-L-asparagine, isoform B (protein)_C70H117N2O55X + glucosyl-(alpha-D-mannosyl)6-beta-D-mannosyl-diacetylchitobiosyl-L-asparagine (protein)_C64H107N2O50X + (alpha-D-mannosyl)7-beta-D-mannosyl-diacetylchitobiosyl-L-asparagine, isoform B (protein)_C64H107N2O50X  (endoplasmicReticulum)

511. mannosyl-oligosaccharide glucosidase, endoplasmic reticulum (ISO_379), EC 3.2.1.106
   (alpha-D-Glucosyl)3-(alpha-D-mannosyl)8-beta-D-mannosyl-diacetylchitobiosyl-L-asparagine (protein)_C88H147N2O70X + H2O_H2O → (alpha-D-Glucosyl)2-(alpha-D-mannosyl)8-beta-D-mannosyl-diacetylchitobiosyl-L-asparagine (protein)_C82H137N2O65X + D-Glucose_C6H12O6  (endoplasmicReticulum)

512. ISO_562, EC 3.6.1.1, 3.1.3.9
   Diphosphate_HO7P2 + Carbamoyl phosphate_CH2NO5P + D-Glucose 6-phosphate_C6H11O9P + 2 H2O_H2O + D-Glucose_C6H12O6 + H+_H → 3 Phosphate_HO4P + CO2_CO2 + D-Glucose 6-phosphate_C6H11O9P + Ammonium_H4N + D-Glucose_C6H12O6 + H+_H  (endoplasmicReticulum)

513. ISO_188, EC 3.1.1.31
   6-phospho-D-glucono-1,5-lactone + D-Glucose 6-phosphate_C6H11O9P + H2O_H2O + Nicotinamide adenine dinucleotide_C21H26N7O14P2 → 6-Phospho-D-gluconate + 6-phospho-D-glucono-1,5-lactone + Nicotinamide adenine dinucleotide - reduced_C21H27N7O14P2 + 2 H+_H  (endoplasmicReticulum)

514. ISO_816
   2 O2_O2 + 27-Hydroxycholesterol + 2 Nicotinamide adenine dinucleotide phosphate - reduced_C21H26N7O17P3 + 25-Hydroxycholesterol + 2 H+_H → 7-alpha,27-Dihydroxycholesterol + 2 H2O_H2O + 2 Nicotinamide adenine dinucleotide phosphate_C21H25N7O17P3 + 7-alpha,25-Dihydroxycholesterol  (endoplasmicReticulum)

515. protein lysine peptidase (endoplasmic reticulum) (ISO_373)
   Protein N6,N6,N6-trimethyl-L-lysine_C3H10X + H2O_H2O → peptide sans lysine_X + N6,N6,N6-Trimethyl-L-lysine_C9H20N2O2  (endoplasmicReticulum)

516. ISO_475
   Sphingosine 1-phosphate_C18H37NO5P + Sphinganine 1-phosphate_C18H39NO5P + 2 H2O_H2O → 2 Phosphate_HO4P + Sphingosine_C18H38NO2 + Sphinganine_C18H40NO2  (endoplasmicReticulum)

517. ecgonine methyl esterase (ER) (ISO_372)
   ecgonine methyl ester_C10H17NO3 + H2O_H2O → Methanol_CH4O1 + ecgonine_C9H14NO3 + H+_H  (endoplasmicReticulum)

518. Squalene epoxidase, endoplasmic reticular (NADP) (ISO_265), EC 1.14.99.7
   O2_O2 + Squalene_C30H50 + Nicotinamide adenine dinucleotide phosphate - reduced_C21H26N7O17P3 + H+_H → (S)-Squalene-2,3-epoxide_C30H50O + H2O_H2O + Nicotinamide adenine dinucleotide phosphate_C21H25N7O17P3  (endoplasmicReticulum)

519. lanosterol synthase (ISO_712), EC 5.4.99.7
   (S)-Squalene-2,3-epoxide_C30H50O → Lanosterol_C30H50O  (endoplasmicReticulum)

520. Carboxylesterase (cocaine) (er) (ISO_817), EC 3.1.1.1
   cocaine_C17H21NO4 + H2O_H2O → ecgonine methyl ester_C10H17NO3 + Benzoate_C7H5O2 + H+_H  (endoplasmicReticulum)

521. ISO_69
   4,4-dimethylzymosterol + 4 O2_O2 + 3 Nicotinamide adenine dinucleotide phosphate - reduced_C21H26N7O17P3 + 4-Methylzymosterol intermediate 2_C28H44O + Nicotinamide adenine dinucleotide_C21H26N7O14P2 + 3 H+_H → CO2_CO2 + zymosterol intermediate 2_C27H42O + Nicotinamide adenine dinucleotide - reduced_C21H27N7O14P2 + 4 H2O_H2O + 3 Nicotinamide adenine dinucleotide phosphate_C21H25N7O17P3 + H+_H + 4-Methylzymosterol intermediate 1_C29H46O3  (endoplasmicReticulum)

522. ISO_634, EC 5.3.3.1
   2 O2_O2 + 2 4-Methylzymosterol intermediate 2_C28H44O + 2 Nicotinamide adenine dinucleotide phosphate_C21H25N7O17P3 + 2 Nicotinamide adenine dinucleotide_C21H26N7O14P2 + 2 4-Methylzymosterol intermediate 1_C29H46O3 → 2 Nicotinamide adenine dinucleotide phosphate - reduced_C21H26N7O17P3 + 4 CO2_CO2 + 2 zymosterol intermediate 2_C27H42O + 2 4-Methylzymosterol intermediate 2_C28H44O + 4 H+_H + 2 Nicotinamide adenine dinucleotide - reduced_C21H27N7O14P2  (endoplasmicReticulum)

523. testicular 17-beta-hydroxysteroid dehydrogenase (ISO_500), EC 1.1.1.62
   Nicotinamide adenine dinucleotide phosphate - reduced_C21H26N7O17P3 + Androstenedione_C19H26O2 + H+_H → Testosterone_C19H28O2 + Nicotinamide adenine dinucleotide phosphate_C21H25N7O17P3  (endoplasmicReticulum)

524. ISO_624, EC 1.3.99.5
   2 Nicotinamide adenine dinucleotide phosphate - reduced_C21H26N7O17P3 + Testosterone_C19H28O2 + Androstenedione_C19H26O2 + 2 H+_H → androstanedione_C19H28O2 + 2 Nicotinamide adenine dinucleotide phosphate_C21H25N7O17P3 + 5alpha-Dihydrotestosterone  (endoplasmicReticulum)

525. cytochrome P450, family 7, subfamily A, polypeptide 1 (ISO_781), EC 1.14.13.17
   O2_O2 + Cholesterol_C27H46O + Nicotinamide adenine dinucleotide phosphate - reduced_C21H26N7O17P3 + H+_H → 7 alpha-Hydroxycholesterol_C27H46O2 + H2O_H2O + Nicotinamide adenine dinucleotide phosphate_C21H25N7O17P3  (endoplasmicReticulum)

526. ISO_770, EC 3.6.1.43
   Dolichol diphosphate, human liver homolog_C1080H1758O70P20 + 2 H2O_H2O + Dolichol diphosphate, human uterine homolog_C1025H1670O70P20 → Dolichol phosphate, human liver homolog_C1080H1758O40P10 + 2 Phosphate_HO4P + Dolichol phosphate, human uterine homolog_C1025H1670O40P10 + 2 H+_H  (endoplasmicReticulum)

527. C-14 sterol reductase (ISO_649), EC 1.3.1.70
   Nicotinamide adenine dinucleotide phosphate - reduced_C21H26N7O17P3 + H+_H + 4,4-dimethylcholesta-8,14,24-trienol → 4,4-dimethylzymosterol + Nicotinamide adenine dinucleotide phosphate_C21H25N7O17P3  (endoplasmicReticulum)

528. ISO_819, EC 1.3.1.21
   2 Nicotinamide adenine dinucleotide phosphate - reduced_C21H26N7O17P3 + 7-Dehydrodesmosterol + 7-Dehydrocholesterol + 2 H+_H → Desmosterol_C27H44O + Cholesterol_C27H46O + 2 Nicotinamide adenine dinucleotide phosphate_C21H25N7O17P3  (endoplasmicReticulum)

529. cholesterol 25-hydroxylase (ISO_147)
   O2_O2 + Cholesterol_C27H46O + Nicotinamide adenine dinucleotide phosphate - reduced_C21H26N7O17P3 + H+_H → H2O_H2O + 25-Hydroxycholesterol + Nicotinamide adenine dinucleotide phosphate_C21H25N7O17P3  (endoplasmicReticulum)

530. ISO_763, EC 4.1.2.27
   Sphingosine 1-phosphate_C18H37NO5P + Sphinganine 1-phosphate_C18H39NO5P + H2O_H2O → Hexadecanoate (n-C16:0)_C16H31O2 + 2 Ethanolamine phosphate_C2H7NO4P + Hexadecanal_C16H32O + H+_H  (endoplasmicReticulum)

531. _11-beta-hydroxysteroid dehydrogenase type 1 (ISO_412)
   Nicotinamide adenine dinucleotide phosphate - reduced_C21H26N7O17P3 + H+_H + Cortisone_C21H28O5 ⇌ Cortisol_C21H30O5 + Nicotinamide adenine dinucleotide phosphate_C21H25N7O17P3  (endoplasmicReticulum)

532. _11-beta-hydroxysteroid dehydrogenase type 2 (ISO_838)
   Nicotinamide adenine dinucleotide - reduced_C21H27N7O14P2 + H+_H + Cortisone_C21H28O5 ⇌ Cortisol_C21H30O5 + Nicotinamide adenine dinucleotide_C21H26N7O14P2  (endoplasmicReticulum)

533. oxysterol 7-alpha-hydroxylase (ISO_628)
   O2_O2 + 24-Hydroxycholesterol + Nicotinamide adenine dinucleotide phosphate - reduced_C21H26N7O17P3 + H+_H → H2O_H2O + Nicotinamide adenine dinucleotide phosphate_C21H25N7O17P3 + 7-alpha,24(S)-Dihydroxycholesterol  (endoplasmicReticulum)

534. ISO_909
   2 H2O_H2O + glycophosphatidylinositol (GPI)-anchored protein_C55H106N4O38P4FULLRCO2FULLR2CO2X + (phosphoethanolaminyl-dimannosyl),(phosphoethanolaminyl)-mannosyl-glucosaminyl-acylphosphatidylinositol_C53H100N3O35P3FULLRCO2FULLR2CO2X → 2 Hexadecanoate (n-C16:0)_C16H31O2 + deacylated-(phosphoethanolaminyl-dimannosyl),(phosphoethanolaminyl)-mannosyl-glucosaminyl-acylphosphatidylinositol_C37H70N3O34P3FULLRCO2FULLR2CO2X + deacylated-glycophosphatidylinositol (GPI)-anchored protein_C39H76N4O37P4FULLRCO2FULLR2CO2X + 2 H+_H  (endoplasmicReticulum)

535. ISO_319, EC 1.3.3.2
   5alpha-Cholest-7-en-3beta-ol + 2 O2_O2 + Cholesta-7,24-dien-3beta-ol_C27H44O + 2 Nicotinamide adenine dinucleotide phosphate - reduced_C21H26N7O17P3 + 2 H+_H → 4 H2O_H2O + 7-Dehydrodesmosterol + 2 Nicotinamide adenine dinucleotide phosphate_C21H25N7O17P3 + 7-Dehydrocholesterol  (endoplasmicReticulum)

536. Squalene synthase (ISO_141), EC 2.5.1.21
   2 Farnesyl diphosphate_C15H25O7P2 + Nicotinamide adenine dinucleotide phosphate - reduced_C21H26N7O17P3 + H+_H → 2 Diphosphate_HO7P2 + Squalene_C30H50 + Nicotinamide adenine dinucleotide phosphate_C21H25N7O17P3  (endoplasmicReticulum)

537. cytochrome P450, family 46, subfamily A, polypeptide 1 (ISO_59)
   O2_O2 + Cholesterol_C27H46O + Nicotinamide adenine dinucleotide phosphate - reduced_C21H26N7O17P3 + H+_H → 24-Hydroxycholesterol + H2O_H2O + Nicotinamide adenine dinucleotide phosphate_C21H25N7O17P3  (endoplasmicReticulum)

538. ISO_393
   Desmosterol_C27H44O + zymosterol_C27H44O + 3 Flavin adenine dinucleotide reduced_C27H33N9O15P2 + Cholesta-7,24-dien-3beta-ol_C27H44O → 5alpha-Cholest-7-en-3beta-ol + 3 Flavin adenine dinucleotide oxidized_C27H31N9O15P2 + Cholesterol_C27H46O + Zymostenol_C27H46O  (endoplasmicReticulum)

539. ISO_633, EC 5.3.3.5
   zymosterol_C27H44O + Zymostenol_C27H46O → 5alpha-Cholest-7-en-3beta-ol + Cholesta-7,24-dien-3beta-ol_C27H44O  (endoplasmicReticulum)

540. ISO_193
   2 7 alpha-Hydroxycholesterol_C27H46O2 + Nicotinamide adenine dinucleotide phosphate_C21H25N7O17P3 + Nicotinamide adenine dinucleotide_C21H26N7O14P2 → 2 7alpha-Hydroxycholest-4-en-3-one + Nicotinamide adenine dinucleotide - reduced_C21H27N7O14P2 + Nicotinamide adenine dinucleotide phosphate - reduced_C21H26N7O17P3 + 2 H+_H  (endoplasmicReticulum)

541. ISO_152, EC 1.1.1.38, 1.1.1.40
   2 L-Malate_C4H4O5 + Nicotinamide adenine dinucleotide_C21H26N7O14P2 + Nicotinamide adenine dinucleotide phosphate_C21H25N7O17P3 → 2 CO2_CO2 + 2 Pyruvate_C3H3O3 + Nicotinamide adenine dinucleotide phosphate - reduced_C21H26N7O17P3 + Nicotinamide adenine dinucleotide - reduced_C21H27N7O14P2  (mitochondria)

542. pyruvate carboxylase (ISO_821), EC 6.4.1.1
   Bicarbonate_CHO3 + ATP_C10H12N5O13P3 + Pyruvate_C3H3O3 → Oxaloacetate_C4H2O5 + Phosphate_HO4P + ADP_C10H12N5O10P2 + H+_H  (mitochondria)

543. Thromboxane-A synthase (ISO_77), EC 5.3.99.5
   Prostaglandin H2_C20H31O5 → Thromboxane A2_C20H31O5  (endoplasmicReticulum)

544. alkylglycerone phosphate synthase (ISO_45), EC 2.5.1.26
   hydroxy alkyl chain_C2H5OFULLR + acyl-dihydroxyacetone phosphate_C3H4O6PFULLRCO → 1-alkyldihydroxyacetone phosphate_C3H4O6PFULLRC2H4 + R total_CO2FULLR + H+_H  (peroxisome)

545. Ceramide glucosyltransferase (ISO_638), EC 2.4.1.80
   UDPglucose_C15H22N2O17P2 + ceramide (homo sapiens)_C18H36NO2FULLRCO → UDP_C9H11N2O12P2 + H+_H + glucocerebroside (homo sapiens)_C24H46NO7FULLRCO  (endoplasmicReticulum)

546. Fe(III) reduction (ascorbate) (ISO_116)
   2 Fe3+_Fe + L-Ascorbate_C6H8O6 → 2 H+_H + Dehydroascorbate_C6H6O6 + 2 Fe2+_Fe  (extraorganism)

547. superoxide dismutase, extracellular (ISO_316), EC 1.15.1.1
   2 H+_H + 2 Superoxide anion_O2 → O2_O2 + Hydrogen peroxide_H2O2  (extraorganism)

548. glutathione peroxidase (e) (ISO_929), EC 1.11.1.9
   2 Reduced glutathione_C10H16N3O6S + Hydrogen peroxide_H2O2 ⇌ Oxidized glutathione_C20H30N6O12S2 + 2 H2O_H2O  (extraorganism)

549. ISO_71, EC 3.6.1.5
   ATP_C10H12N5O13P3 + ADP_C10H12N5O10P2 + 3 H2O_H2O → 2 AMP_C10H12N5O7P + 3 H+_H + 3 Phosphate_HO4P  (extraorganism)

550. ISO_544, EC 3.1.3.5
   GMP_C10H12N5O8P + CMP_C9H12N3O8P + AMP_C10H12N5O7P + 4 H2O_H2O + UMP_C9H11N2O9P → Uridine_C9H12N2O6 + 4 Phosphate_HO4P + Cytidine_C9H13N3O5 + Adenosine_C10H13N5O4 + Guanosine_C10H13N5O5  (extraorganism)

551. ISO_805, EC 3.6.1.15, 3.6.1.6
   UTP_C9H11N2O15P3 + UDP_C9H11N2O12P2 + IDP_C10H11N4O11P2 + GDP_C10H12N5O11P2 + 5 H2O_H2O + GTP_C10H12N5O14P3 → GMP_C10H12N5O8P + UDP_C9H11N2O12P2 + IMP_C10H11N4O8P + UMP_C9H11N2O9P + 5 H+_H + 5 Phosphate_HO4P + GDP_C10H12N5O11P2  (extraorganism)

552. b-galactosidase, extracellular (ISO_389), EC 3.2.1.23
   Lactose_C12H22O11 + H2O_H2O → D-Galactose_C6H12O6 + D-Glucose_C6H12O6  (extraorganism)

553. Platelet-activating factor acetylhydrolase (ISO_739), EC 3.1.1.47
   1-alkyl 2-acteylglycerol 3-phosphocholine (homo sapiens)_C11H23O4NPFULLRCO2 + H2O_H2O → Acetate_C2H3O2 + H+_H + 1-alkyl 2-lysoglycerol 3-phosphocholine_C10H21O5NPFULLR  (extraorganism)

554. ISO_178, EC 3.2.1.26, 3.2.1.10
   starch, structure 2 (1,6-{2[1,4-Glc], [1,4-Glc]})_C18H32O16 + Sucrose_C12H22O11 + glycogen, structure 4 (glycogenin-1,6-{2[1,4-Glc], [1,4-Glc]})_C18H31O16X + 3 H2O_H2O → glycogen, structure 5 (glycogenin-2[1,4-Glc])_C12H21O11X + D-Fructose_C6H12O6 + Maltose_C12H22O11 + 3 D-Glucose_C6H12O6  (extraorganism)

555. ISO_853, EC 3.2.1.26, 3.2.1.3, 3.2.1.20
   Sucrose_C12H22O11 + Maltose_C12H22O11 + 4 H2O_H2O + glycogen, structure 5 (glycogenin-2[1,4-Glc])_C12H21O11X + Maltotriose_C18H32O16 → Tyr-194 of apo-glycogenin protein (primer for glycogen synthesis)_XOH + 2 Maltose_C12H22O11 + 4 D-Glucose_C6H12O6 + D-Fructose_C6H12O6  (extraorganism)

556. alpha,alpha-trehalase (ISO_417), EC 3.2.1.28
   Trehalose_C12H22O11 + H2O_H2O → 2 D-Glucose_C6H12O6  (extraorganism)

557. lipase (ISO_235), EC 3.1.1.3
   triacylglycerol (homo sapiens)_C3H5FULLRCO2FULLR2CO2FULLR3CO2 + H2O_H2O → H+_H + R total 3 position_CO2FULLR3 + diacylglycerol (homo sapiens)_C3H6OFULLRCO2FULLR2CO2  (extraorganism)

558. ISO_761, EC 3.1.1.3, 3.1.1.23
   monoacylglycerol 2 (homo sapiens)_C3H7O2FULLR2CO2 + diacylglycerol (homo sapiens)_C3H6OFULLRCO2FULLR2CO2 + triacylglycerol (homo sapiens)_C3H5FULLRCO2FULLR2CO2FULLR3CO2 + 3 H2O_H2O → 3 H+_H + R total 3 position_CO2FULLR3 + monoacylglycerol 2 (homo sapiens)_C3H7O2FULLR2CO2 + diacylglycerol (homo sapiens)_C3H6OFULLRCO2FULLR2CO2 + Glycerol_C3H8O3 + R total_CO2FULLR + R total 2 position_CO2FULLR2  (extraorganism)

559. ISO_436, EC 3.2.1.1
   16 H2O_H2O + starch, structure 1 (1,6-{7[1,4-Glc], 4[1,4-Glc]})_C66H112O56 + glycogen, structure 2 (glycogenin-1,6-{7[1,4-Glc], 4[1,4-Glc]})_C66H111O56X → 16 D-Glucose_C6H12O6 + starch, structure 2 (1,6-{2[1,4-Glc], [1,4-Glc]})_C18H32O16 + glycogen, structure 4 (glycogenin-1,6-{2[1,4-Glc], [1,4-Glc]})_C18H31O16X  (extraorganism)

560. phospholipase (ISO_200)
   phosphatidylglycerol (homo sapiens)_C6H12O6PFULLRCO2FULLR2CO2 + H2O_H2O → H+_H + 1 acyl phosphoglycerol_C6H13O7PFULLRCO2 + R total 2 position_CO2FULLR2  (extraorganism)

561. ISO_809, EC 3.2.1.51
   2 H2O_H2O + keratan sulfate I_C247H393N17O213S12X + PA6_C90H145N6O65X → keratan sulfate I, degradation product 1_C241H383N17O209S12X + 2 L-Fucose_C6H12O5 + de-Fuc form of PA6_C84H135N6O61X  (extraorganism)

562. Acetylcholinesterase (ISO_165), EC 3.1.1.7
   H2O_H2O + Acetylcholine_C7H16NO2 → H+_H + Acetate_C2H3O2 + Choline_C5H14NO  (extraorganism)

563. phospholipase A2 (ISO_105), EC 3.1.1.4
   Phosphatidylcholine (homo sapiens)_C8H18NO4PFULLRCO2FULLR2CO2 + H2O_H2O → lysophosphatidylcholine (homo sapiens)_C8H19NO5PFULLRCO2 + H+_H + R total 2 position_CO2FULLR2  (extraorganism)

564. L-Proline,2-oxoglutarate:oxygen oxidoreductase (4-hydroxylating) (ER) (ISO_120), EC 1.14.11.2
   O2_O2 + 2-Oxoglutarate + L-Proline_C5H9NO2 → trans-4-Hydroxy-L-proline_C5H9NO3 + CO2_CO2 + Succinate_C4H4O4  (endoplasmicReticulum)

565. Arachidonate 12-lipoxygenase (ISO_308), EC 1.13.11.31
   arachidonic acid_C20H31O2 + O2_O2 → 12-Hydroperoxyeicosa-5,8,10,14-tetraenoate  (cytosol)

566. UDP-xylose:protein xylosyltransferase, endoplasmic reticulum (ISO_42), EC 2.4.2.26
   protein-linked serine residue (glycosaminoglycan attachment site)_XH + UDP-D-xylose_C14H20N2O16P2 → Xyl-L-Ser (protein)_C5H9O4X + UDP_C9H11N2O12P2 + H+_H  (endoplasmicReticulum)

567. Phytanoyl-CoA dioxygenase, peroxisomal (ISO_296), EC 1.14.11.18
   O2_O2 + phytanyl coa_C41H70N7O17P3S + 2-Oxoglutarate → CO2_CO2 + Succinate_C4H4O4 + 2-Hydroxyphytanoyl-CoA  (peroxisome)

568. ISO_171, EC 2.1.1.37
   2 DNA_C10H17O8PR2 + S-Adenosyl-L-methionine_C15H23N6O5S + Se-Adenosylselenomethionine_C15H23N6O5Se → 2 DNA 5-methylcytosine_C11H19O8PR2 + 2 H+_H + Se-Adenosylselenohomocysteine_C14H20N6O5Se + S-Adenosyl-L-homocysteine_C14H20N6O5S  (nucleus)

569. ISO_680, EC 2.7.1.74
   2 Deoxycytidine_C9H13N3O4 + UTP_C9H11N2O15P3 + ATP_C10H12N5O13P3 ⇌ 2 H+_H + UDP_C9H11N2O12P2 + ADP_C10H12N5O10P2 + 2 dCMP_C9H12N3O7P  (nucleus)

570. ISO_822, EC 2.7.7.1, 2.7.7.18
   Nicotinate D-ribonucleotide_C11H12NO9P + 2 H+_H + 2 ATP_C10H12N5O13P3 + NMN_C11H14N2O8P → Deamino-NAD+_C21H24N6O15P2 + 2 Diphosphate_HO7P2 + Nicotinamide adenine dinucleotide_C21H26N7O14P2  (nucleus)

571. aconitase (ISO_445), EC 4.2.1.3
   Citrate_C6H5O7 ⇌ Isocitrate_C6H5O7  (cytosol)

572. mevalonate kinase (atp) (ISO_329), EC 2.7.1.36
   ATP_C10H12N5O13P3 + (R)-Mevalonate_C6H11O4 → (R)-5-Phosphomevalonate_C6H10O7P + H+_H + ADP_C10H12N5O10P2  (peroxisome)

573. phosphomevalonate kinase (ISO_740), EC 2.7.4.2
   ATP_C10H12N5O13P3 + (R)-5-Phosphomevalonate_C6H10O7P → (R)-5-Diphosphomevalonate_C6H10O10P2 + ADP_C10H12N5O10P2  (peroxisome)

574. diphosphomevalonate decarboxylase (ISO_776), EC 4.1.1.33
   (R)-5-Diphosphomevalonate_C6H10O10P2 + ATP_C10H12N5O13P3 → CO2_CO2 + Phosphate_HO4P + ADP_C10H12N5O10P2 + Isopentenyl diphosphate_C5H9O7P2  (peroxisome)

575. isopentenyl-diphosphate D-isomerase (ISO_93), EC 5.3.3.2
   Isopentenyl diphosphate_C5H9O7P2 ⇌ Dimethylallyl diphosphate_C5H9O7P2  (peroxisome)

576. UDP-glucuronosyltransferase 1-10 precursor, microsomal (ISO_803), EC 2.4.1.17
   UDP-D-glucuronate_C15H19N2O18P2 + Androsterone_C19H30O2 → androsterone glucuronide_C25H38O8 + UDP_C9H11N2O12P2  (endoplasmicReticulum)

577. ISO_617
   Flavin adenine dinucleotide oxidized_C27H31N9O15P2 + 2 dihydroceramide (homo sapiens)_C18H38NO2FULLRCO + Nicotinamide adenine dinucleotide phosphate_C21H25N7O17P3 → Flavin adenine dinucleotide reduced_C27H33N9O15P2 + 2 ceramide (homo sapiens)_C18H36NO2FULLRCO + H+_H + Nicotinamide adenine dinucleotide phosphate - reduced_C21H26N7O17P3  (cytosol)

578. _3-mercaptopyruvate sulfurtransferase (ISO_483), EC 2.8.1.2
   Hydrogen cyanide_CHN + Mercaptopyruvate_C3H3O3S → Pyruvate_C3H3O3 + Thiocyanate_CNS + H+_H  (cytosol)

579. ISO_170
   (alpha-D-Mannosyl)8-beta-D-mannosyl-diacetylchitobiosyldiphosphodolichol, human liver homolog_C1780H2928N20O620P20 + Dolichyl beta-D-glucosyl phosphate, human liver homolog_C1140H1868O90P10 + Dolichyl beta-D-glucosyl phosphate, human uterine homolog_C1085H1780O90P10 + (alpha-D-Mannosyl)8-beta-D-mannosyl-diacetylchitobiosyldiphosphodolichol, human uterine homolog_C1725H2840N20O620P20 → Dolichol phosphate, human liver homolog_C1080H1758O40P10 + Dolichol phosphate, human uterine homolog_C1025H1670O40P10 + alpha-D-Glucosyl-(alpha-D-mannosyl)8-beta-D-mannosyl-diacetylchitobiosyldiphosphodolichol, human uterine homolog_C1785H2940N20O670P20 + alpha-D-Glucosyl-(alpha-D-mannosyl)8-beta-D-mannosyl-diacetylchitobiosyldiphosphodolichol, human liver homolog_C1840H3028N20O670P20 + 2 H+_H  (endoplasmicReticulum)

580. ISO_700
   Dolichyl beta-D-glucosyl phosphate, human liver homolog_C1140H1868O90P10 + Dolichyl beta-D-glucosyl phosphate, human uterine homolog_C1085H1780O90P10 + alpha-D-Glucosyl-(alpha-D-mannosyl)8-beta-D-mannosyl-diacetylchitobiosyldiphosphodolichol, human uterine homolog_C1785H2940N20O670P20 + alpha-D-Glucosyl-(alpha-D-mannosyl)8-beta-D-mannosyl-diacetylchitobiosyldiphosphodolichol, human liver homolog_C1840H3028N20O670P20 → Dolichol phosphate, human liver homolog_C1080H1758O40P10 + (alpha-D-Glucosyl)2-(alpha-D-mannosyl)8-beta-D-mannosyl-diacetylchitobiosyldiphosphodolichol, human uterine homolog_C1845H3040N20O720P20 + (alpha-D-Glucosyl)2-(alpha-D-mannosyl)8-beta-D-mannosyl-diacetylchitobiosyldiphosphodolichol, human liver homolog_C1900H3128N20O720P20 + Dolichol phosphate, human uterine homolog_C1025H1670O40P10 + 2 H+_H  (endoplasmicReticulum)

581. ISO_587
   (alpha-D-Glucosyl)2-(alpha-D-mannosyl)8-beta-D-mannosyl-diacetylchitobiosyldiphosphodolichol, human uterine homolog_C1845H3040N20O720P20 + Dolichyl beta-D-glucosyl phosphate, human liver homolog_C1140H1868O90P10 + Dolichyl beta-D-glucosyl phosphate, human uterine homolog_C1085H1780O90P10 + (alpha-D-Glucosyl)2-(alpha-D-mannosyl)8-beta-D-mannosyl-diacetylchitobiosyldiphosphodolichol, human liver homolog_C1900H3128N20O720P20 → Dolichol phosphate, human liver homolog_C1080H1758O40P10 + (alpha-D-Glucosyl)3-(alpha-D-mannosyl)8-beta-D-mannosyl-diacetylchitobiosyldiphosphodolichol, human uterine homolog_C1905H3140N20O770P20 + Dolichol phosphate, human uterine homolog_C1025H1670O40P10 + (alpha-D-Glucosyl)3-(alpha-D-mannosyl)8-beta-D-mannosyl-diacetylchitobiosyldiphosphodolichol, human liver homolog_C1960H3228N20O770P20 + 2 H+_H  (endoplasmicReticulum)